# De Novo Triacylglycerol Biosynthesis TG(18:3(6Z,9Z,12Z)/18:3(6Z,9Z,12Z)/20:3(8Z,11Z,14Z)) (SMP0066865, PW067875)

Organism: Mus musculus
Category: Metabolic

## Summary
A triglyceride (TG, triacylglycerol, TAG, or triacylglyceride) is an ester derived from glycerol and three fatty acids. Triglycerides are the main constituents of body fat in humans and other animals, as well as vegetable fat. They are also present in the blood to enable the bidirectional transference of adipose fat and blood glucose from the liver, and are a major component of human skin oils (Wikipedia). De novo biosynthesis of triglycerides is also known as the phosphatidic acid pathway, and it is mainly associated with the liver and adipose tissue. All membrane-localized enzymes are coloured dark green in the image. First, dihydroxyacetone phosphate (or glycerone phosphate) from glycolysis is used by the cytosolic enzyme glycerol-3-phosphate dehydrogenase [NAD(+)] to synthesize sn-glycerol 3-phosphate. Second, the mitochondrial outer membrane enzyme glycerol-3-phosphate acyltransferase esterifies an acyl-group to the sn-1 position of sn-glycerol 3-phosphate to form 1-acyl-sn-glycerol 3-phosphate (lysophosphatidic acid or LPA). The next three steps are localized to the endoplasmic reticulum membrane. The enzyme 1-acyl-sn-glycerol-3-phosphate acyltransferase converts LPA into phosphatidic acid (1,2-diacyl-sn-glycerol 3-phosphate) by esterifying an acyl-group to the sn-2 position of the glycerol backbone. Next, magnesium-dependent phosphatidate phosphatase catalyzes the conversion of phosphatidic acid into diacylglycerol. Last, the enzyme diacylglycerol O-acyltransferase synthesizes triacylglycerol from diacylglycerol and a fatty acyl-CoA.

## Reactions and transport
1. NADH + Dihydroxyacetone phosphate + Hydrogen Ion => NAD + Glycerol 3-phosphate; catalysed by Glycerol-3-phosphate dehydrogenase [NAD(+)], cytoplasmic (Gpd1)
2. gamma-Linolenoyl-CoA + Glycerol 3-phosphate => Coenzyme A + LPA(18:3(6Z,9Z,12Z)/0:0); catalysed by Glycerol-3-phosphate acyltransferase 1, mitochondrial (Gpam)
3. Transport: LPA(18:3(6Z,9Z,12Z)/0:0) [Mitochondrial Outer Membrane] => LPA(18:3(6Z,9Z,12Z)/0:0) [Endoplasmic Reticulum Membrane]
4. LPA(18:3(6Z,9Z,12Z)/0:0) + gamma-Linolenoyl-CoA => Coenzyme A + PA(18:3(6Z,9Z,12Z)/18:3(6Z,9Z,12Z)); catalysed by 1-acyl-sn-glycerol-3-phosphate acyltransferase beta (Agpat2)
5. Water + PA(18:3(6Z,9Z,12Z)/18:3(6Z,9Z,12Z)) => DG(18:3(6Z,9Z,12Z)/18:3(6Z,9Z,12Z)/0:0) + Phosphate; catalysed by Phosphatidate phosphatase LPIN1 (Lpin1)
6. Dihomo-gamma-Linolenoyl-CoA + DG(18:3(6Z,9Z,12Z)/18:3(6Z,9Z,12Z)/0:0) => Coenzyme A + TG(18:3(6Z,9Z,12Z)/18:3(6Z,9Z,12Z)/20:3(8Z,11Z,14Z)); catalysed by Diacylglycerol O-acyltransferase 1 (Dgat1)

## Linked pathways
Glycolysis via Dihydroxyacetone phosphate

## Proteins
Diacylglycerol O-acyltransferase 1 (Dgat1, Q9Z2A7); Glycerol-3-phosphate acyltransferase 1, mitochondrial (Gpam, Q61586); Phosphatidate phosphatase LPIN1 (Lpin1, Q91ZP3); 1-acyl-sn-glycerol-3-phosphate acyltransferase beta (Agpat2, Q8K3K7); Glycerol-3-phosphate dehydrogenase [NAD(+)], cytoplasmic (Gpd1, P13707)

## Metabolites
Coenzyme A; DG(18:3(6Z,9Z,12Z)/18:3(6Z,9Z,12Z)/0:0); Dihomo-gamma-Linolenoyl-CoA; Dihydroxyacetone phosphate; Glycerol 3-phosphate; Hydrogen Ion; LPA(18:3(6Z,9Z,12Z)/0:0); NAD; NADH; PA(18:3(6Z,9Z,12Z)/18:3(6Z,9Z,12Z)); Phosphate; TG(18:3(6Z,9Z,12Z)/18:3(6Z,9Z,12Z)/20:3(8Z,11Z,14Z)); Water; gamma-Linolenoyl-CoA